Biosynthesis of nucleotide sugars - Myotis myotis (greater mouse-eared bat)
KEGG pathway mmyo01250
Organism: Myotis myotis (greater mouse-eared bat) (Eukaryotes > Animals > Mammals > Chiroptera)
Derived from the reference map by orthology, which does not show that the pathway is active here.
Class: Pathway map

CMP-Neu5Ac/Neu5Gc biosynthesis, animals, UDP-GlcNAc => CMP-Neu5Ac => CMP-Neu5Gc (module M00955, complete in this genome):
1. UDP-N-acetyl-alpha-D-glucosamine => N-Acetyl-D-mannosamine. UDP-N-acetyl-alpha-D-glucosamine + H2O <=> N-Acetyl-D-mannosamine + UDP (R00414, EC 3.2.1.183). Catalysed by bifunctional UDP-N-acetylglucosamine 2-epimerase / N-acetylmannosamine kinase: GNE (118667317).
2. N-Acetyl-D-mannosamine => N-Acetyl-D-mannosamine 6-phosphate. ATP + N-Acetyl-D-mannosamine <=> ADP + N-Acetyl-D-mannosamine 6-phosphate (R02705, EC 2.7.1.60). Catalysed by bifunctional UDP-N-acetylglucosamine 2-epimerase / N-acetylmannosamine kinase: GNE.
3. N-Acetyl-D-mannosamine 6-phosphate => N-Acetylneuraminate 9-phosphate. N-Acetylneuraminate 9-phosphate + Orthophosphate <=> N-Acetyl-D-mannosamine 6-phosphate + Phosphoenolpyruvate + H2O (R04435, EC 2.5.1.56, 2.5.1.57). Catalysed by sialic acid synthase: NANS (118667273).
4. N-Acetylneuraminate 9-phosphate => N-Acetylneuraminate. N-Acetylneuraminate 9-phosphate + H2O <=> N-Acetylneuraminate + Orthophosphate (R01805, EC 3.1.3.29). Catalysed by N-acylneuraminate-9-phosphatase: NANP (118663530).
5. N-Acetylneuraminate <=> CMP-N-acetylneuraminate. CTP + N-Acetylneuraminate <=> Diphosphate + CMP-N-acetylneuraminate (R01117, EC 2.7.7.43). Catalysed by N-acylneuraminate/3-deoxy-D-glycero-D-galacto-nononate cytidylyltransferase: CMAS (118651200).
6. CMP-N-acetylneuraminate <=> CMP-N-glycoloylneuraminate. Reaction R01115. No gene is listed for this step.

UDP-GlcNAc biosynthesis, eukaryotes, Fru-6P => UDP-GlcNAc (module M00892, complete in this genome):
1. D-Fructose 6-phosphate => D-Glucosamine 6-phosphate. L-Glutamine + D-Fructose 6-phosphate <=> L-Glutamate + D-Glucosamine 6-phosphate (R00768, EC 2.6.1.16). Catalysed by glutamine---fructose-6-phosphate transaminase (isomerizing): GFPT2 (118658272), GFPT1 (118668905).
2. D-Glucosamine 6-phosphate => N-Acetyl-D-glucosamine 6-phosphate. Acetyl-CoA + D-Glucosamine 6-phosphate <=> CoA + N-Acetyl-D-glucosamine 6-phosphate (R02058, EC 2.3.1.4). Catalysed by glucosamine-phosphate N-acetyltransferase: GNPNAT1 (118655433).
3. N-Acetyl-D-glucosamine 6-phosphate <=> N-Acetyl-alpha-D-glucosamine 1-phosphate (R08193, EC 5.4.2.3). Catalysed by phosphoacetylglucosamine mutase: PGM3 (118660379).
4. N-Acetyl-alpha-D-glucosamine 1-phosphate => UDP-N-acetyl-alpha-D-glucosamine. UTP + N-Acetyl-alpha-D-glucosamine 1-phosphate <=> Diphosphate + UDP-N-acetyl-alpha-D-glucosamine (R00416, EC 2.7.7.23). Catalysed by UDP-N-acetylglucosamine/UDP-N-acetylgalactosamine diphosphorylase: UAP1L1 (118655273), 118673380.

UDP-Glc biosynthesis, Glc => UDP-Glc (module M00549, complete in this genome):
1. alpha-D-Glucose => alpha-D-Glucose 6-phosphate. ATP + alpha-D-Glucose <=> ADP + alpha-D-Glucose 6-phosphate (R01786, EC 2.7.1.1, 2.7.1.2). Catalysed by hexokinase: HK3 (118658712), HK2 (118668817), HK1 (118670089), HKDC1 (118670090); glucokinase: GCK (118665862).
2. alpha-D-Glucose 6-phosphate => D-Glucose 1-phosphate. D-Glucose 1-phosphate <=> alpha-D-Glucose 6-phosphate (R00959, EC 5.4.2.2). Catalysed by phosphoglucomutase: PGM1 (118676165); phosphoglucomutase / phosphopentomutase: PGM2 (118667557).
3. D-Glucose 1-phosphate => UDP-glucose. UTP + D-Glucose 1-phosphate <=> Diphosphate + UDP-glucose (R00289, EC 2.7.7.9). Catalysed by UTP--glucose-1-phosphate uridylyltransferase: UGP2 (118668945).

GDP-Man biosynthesis, Man => GDP-Man (module M01015, complete in this genome):
1. D-Mannose => D-Mannose 6-phosphate. ATP + D-Mannose <=> ADP + D-Mannose 6-phosphate (R01326, EC 2.7.1.1). Catalysed by hexokinase: HK3, HK2, HK1, HKDC1.
2. D-Mannose 6-phosphate <=> D-Mannose 1-phosphate (R01818, EC 5.4.2.8). Catalysed by phosphomannomutase: PMM1 (118651512), PMM2 (118657040).
3. D-Mannose 1-phosphate => GDP-mannose. GTP + D-Mannose 1-phosphate <=> Diphosphate + GDP-mannose (R00885, EC 2.7.7.13). Catalysed by mannose-1-phosphate guanylyltransferase: GMPPA (118661933), GMPPB (118668475).

UDP-Gal biosynthesis, Gal => UDP-Gal (module M00554, complete in this genome):
1. alpha-D-Galactose => alpha-D-Galactose 1-phosphate. ATP + alpha-D-Galactose <=> ADP + alpha-D-Galactose 1-phosphate (R01092, EC 2.7.1.6). Catalysed by galactokinase: GALK1 (118671146).
2. alpha-D-Galactose 1-phosphate => UDP-alpha-D-galactose. UDP-glucose + alpha-D-Galactose 1-phosphate <=> D-Glucose 1-phosphate + UDP-alpha-D-galactose (R00955, EC 2.7.7.12). Catalysed by UDPglucose--hexose-1-phosphate uridylyltransferase: GALT (118667368).

GDP-L-Fuc biosynthesis, GDP-Man => GDP-L-Fuc (module M01016, complete in this genome):
1. GDP-mannose => GDP-4-dehydro-6-deoxy-D-mannose. GDP-mannose <=> GDP-4-dehydro-6-deoxy-D-mannose + H2O (R00888, EC 4.2.1.47). Catalysed by GDPmannose 4,6-dehydratase: GMDS (118676565).
2. GDP-4-dehydro-6-deoxy-D-mannose => GDP-L-fucose. GDP-L-fucose + NADP+ <=> GDP-4-dehydro-6-deoxy-D-mannose + NADPH + H+ (R05692, EC 1.1.1.271). Catalysed by GDP-L-fucose synthase: GFUS (118653146).

GDP-L-Fuc biosynthesis, L-Fuc => GDP-L-Fuc (module M01001, complete in this genome):
1. L-Fucose => L-Fucose 1-phosphate. ATP + L-Fucose <=> ADP + L-Fucose 1-phosphate (R03161, EC 2.7.1.52). Catalysed by fucokinase: FCSK (118674849).
2. L-Fucose 1-phosphate => GDP-L-fucose. GTP + L-Fucose 1-phosphate <=> Diphosphate + GDP-L-fucose (R01951, EC 2.7.7.30). Catalysed by fucose-1-phosphate guanylyltransferase: FPGT (118676384).

UDP-Xyl/L-Ara biosynthesis, UDP-Glc => UDP-Xyl => UDP-L-Ala (module M00997, partly present):
1. UDP-glucose => UDP-glucuronate. UDP-glucose + H2O + 2 NAD+ <=> UDP-glucuronate + 2 NADH + 2 H+ (R00286, EC 1.1.1.22). Catalysed by UDPglucose 6-dehydrogenase: UGDH (118667784).
2. UDP-glucuronate => UDP-D-xylose. UDP-glucuronate <=> UDP-D-xylose + CO2 (R01384, EC 4.1.1.35). Catalysed by UDP-glucuronate decarboxylase: UXS1 (118679047).
3. UDP-D-xylose <=> UDP-L-arabinose. Reaction R01473. No gene is listed for this step.

Further reactions:
dTDP-glucose => dTDP-4-oxo-6-deoxy-D-glucose. dTDP-glucose <=> dTDP-4-oxo-6-deoxy-D-glucose + H2O (R06513, EC 4.2.1.46). Catalysed by dTDP-glucose 4,6-dehydratase: TGDS (118651549).
D-Fructose 6-phosphate <=> D-Mannose 6-phosphate. D-Mannose 6-phosphate <=> D-Fructose 6-phosphate (R00772, EC 5.3.1.8). Catalysed by mannose-6-phosphate isomerase: MPI (118675970).
N-Acetyl-alpha-D-galactosamine 1-phosphate => UDP-N-acetyl-D-galactosamine. UTP + N-Acetyl-alpha-D-galactosamine 1-phosphate <=> Diphosphate + UDP-N-acetyl-D-galactosamine (R10183, EC 2.7.7.83). Catalysed by UDP-N-acetylglucosamine/UDP-N-acetylgalactosamine diphosphorylase: UAP1L1, 118673380.
D-Mannose 6-phosphate => 3-Deoxy-D-glycero-D-galacto-non-2-ulopyranosonate 9-phosphate. Phosphoenolpyruvate + D-Mannose 6-phosphate + H2O <=> 3-Deoxy-D-glycero-D-galacto-non-2-ulopyranosonate 9-phosphate + Orthophosphate (R11439, EC 2.5.1.132). Catalysed by sialic acid synthase: NANS.
3-Deoxy-D-glycero-D-galacto-non-2-ulopyranosonate => CMP-3-deoxy-D-glycero-D-galacto-non-2-ulopyranosonate. CTP + 3-Deoxy-D-glycero-D-galacto-non-2-ulopyranosonate <=> Diphosphate + CMP-3-deoxy-D-glycero-D-galacto-non-2-ulopyranosonate (R11441, EC 2.7.7.92). Catalysed by N-acylneuraminate/3-deoxy-D-glycero-D-galacto-nononate cytidylyltransferase: CMAS.
myo-Inositol => D-Glucuronate. myo-Inositol + Oxygen <=> D-Glucuronate + H2O (R01184, EC 1.13.99.1). Catalysed by inositol oxygenase: MIOX (118657396).
N-Acetyl-D-glucosamine => N-Acetyl-D-glucosamine 6-phosphate. ATP + N-Acetyl-D-glucosamine <=> ADP + N-Acetyl-D-glucosamine 6-phosphate (R01201, EC 2.7.1.59). Catalysed by N-acetylglucosamine kinase: NAGK (118668875).
UDP-glucose <=> UDP-alpha-D-galactose (R00291, EC 5.1.3.2). Catalysed by UDP-glucose 4-epimerase: GALE (118675347).
alpha-D-Glucose 6-phosphate <=> D-Fructose 6-phosphate (R13199, EC 5.3.1.9). Catalysed by glucose-6-phosphate isomerase: GPI (118674336).
D-Fructose => D-Fructose 6-phosphate. ATP + D-Fructose <=> ADP + D-Fructose 6-phosphate (R00760, EC 2.7.1.1). Catalysed by hexokinase: HK3, HK2, HK1, HKDC1.
D-Glucosamine => D-Glucosamine 6-phosphate. ATP + D-Glucosamine <=> ADP + D-Glucosamine 6-phosphate (R01961, EC 2.7.1.1). Catalysed by hexokinase: HK3, HK2, HK1, HKDC1.
N-Acetyl-D-galactosamine => N-Acetyl-alpha-D-galactosamine 1-phosphate. N-Acetyl-D-galactosamine + ATP <=> N-Acetyl-alpha-D-galactosamine 1-phosphate + ADP (R08967, EC 2.7.1.157). Catalysed by N-acetylgalactosamine kinase: GALK2 (118651584).

Modules complete in this genome:
UDP-Glc biosynthesis, Glc => UDP-Glc (M00549)
UDP-Gal biosynthesis, Gal => UDP-Gal (M00554)
UDP-GlcNAc biosynthesis, eukaryotes, Fru-6P => UDP-GlcNAc (M00892)
CMP-Neu5Ac/Neu5Gc biosynthesis, animals, UDP-GlcNAc => CMP-Neu5Ac => CMP-Neu5Gc (M00955)
GDP-L-Fuc biosynthesis, GDP-Man => GDP-L-Fuc (M01016)
UDP-GlcNAc biosynthesis, GlcNAc => UDP-GlcNAc (M01003)
GDP-Man biosynthesis, Man => GDP-Man (M01015)
GDP-L-Fuc biosynthesis, L-Fuc => GDP-L-Fuc (M01001)
GDP-Man biosynthesis, Fru-6P => GDP-Man (M01000)
